De Novo Triacylglycerol Biosynthesis TG(22:5(4Z,7Z,10Z,13Z,16Z)/20:4(5Z,8Z,11Z,14Z)/18:4(6Z,9Z,12Z,15Z)) (SMP0138617)

Organism: Mus musculus
Category: Metabolite Pathway / Metabolic

Summary
A triglyceride (TG, triacylglycerol, TAG, or triacylglyceride) is an ester derived from glycerol and three fatty acids. Triglycerides are the main constituents of body fat in humans and other animals, as well as vegetable fat. They are also present in the blood to enable the bidirectional transference of adipose fat and blood glucose from the liver, and are a major component of human skin oils. (Wikipedia) De novo biosynthesis of triglycerides is also known as the phosphatidic acid pathway, and it is mainly associated with the liver and adipose tissue. All membrane-localized enzymes are coloured dark green in the image. First, dihydroxyacetone phosphate (or glycerone phosphate) from glycolysis is used by the cytosolic enzyme glycerol-3-phosphate dehydrogenase [NAD(+)] to synthesize sn-glycerol 3-phosphate. Second, the mitochondrial outer membrane enzyme glycerol-3-phosphate acyltransferase esterifies an acyl-group to the sn-1 position of sn-glycerol 3-phosphate to form 1-acyl-sn-glycerol 3-phosphate (lysophosphatidic acid or LPA). The next three steps are localized to the endoplasmic reticulum membrane. The enzyme 1-acyl-sn-glycerol-3-phosphate acyltransferase converts LPA into phosphatidic acid (1,2-diacyl-sn-glycerol 3-phosphate) by esterifying an acyl-group to the sn-2 position of the glycerol backbone. Next, magnesium-dependent phosphatidate phosphatase catalyzes the conversion of phosphatidic acid into diacylglycerol. Last, the enzyme diacylglycerol O-acyltransferase synthesizes triacylglycerol from diacylglycerol and a fatty acyl-CoA.

Proteins
Glycerol-3-phosphate dehydrogenase [NAD(+)], cytoplasmic (Gpd1, P13707); Glycerol-3-phosphate dehydrogenase [NAD(+)], cytoplasmic (Gpd1, Q5DTS5); Glycerol-3-phosphate acyltransferase; 1-acyl-sn-glycerol-3-phosphate acyltransferase

Genes in the diagram
Gpam, Agpat1, Lpin1, Dgat1

Metabolites
Arachidonyl-CoA; Coenzyme A; DG(22:5(4Z,7Z,10Z,13Z,16Z)/20:4(5Z,8Z,11Z,14Z)/0:0); Dihydroxyacetone phosphate; Glycerol 3-phosphate; Hydrogen Ion; LysoPA(22:5(4Z,7Z,10Z,13Z,16Z)/0:0); NAD; NADH; Osbondoyl-CoA; PA(22:5(4Z,7Z,10Z,13Z,16Z)/20:4(5Z,8Z,11Z,14Z)); Phosphate; Stearidonoyl-CoA; TG(22:5(4Z,7Z,10Z,13Z,16Z)/20:4(5Z,8Z,11Z,14Z)/18:4(6Z,9Z,12Z,15Z)); Water

Reactions among these elements
1. Dihydroxyacetone phosphate + NADH => Glycerol 3-phosphate + NAD; enzyme: Glycerol-3-phosphate dehydrogenase [NAD(+)], cytoplasmic (Gpd1)
2. Osbondoyl-CoA + Glycerol 3-phosphate => Coenzyme A + LysoPA(22:5(4Z,7Z,10Z,13Z,16Z)/0:0); enzyme: Glycerol-3-phosphate acyltransferase (Gpam)
3. LysoPA(22:5(4Z,7Z,10Z,13Z,16Z)/0:0) + Arachidonyl-CoA => Coenzyme A + PA(22:5(4Z,7Z,10Z,13Z,16Z)/20:4(5Z,8Z,11Z,14Z)); enzyme: 1-Acyl-sn-glycerol-3-phosphate acyltransferase
4. PA(22:5(4Z,7Z,10Z,13Z,16Z)/20:4(5Z,8Z,11Z,14Z)) + Water => DG(22:5(4Z,7Z,10Z,13Z,16Z)/20:4(5Z,8Z,11Z,14Z)/0:0) + Phosphate; enzyme: Phosphatidate phosphatase
5. DG(22:5(4Z,7Z,10Z,13Z,16Z)/20:4(5Z,8Z,11Z,14Z)/0:0) + Stearidonoyl-CoA => TG(22:5(4Z,7Z,10Z,13Z,16Z)/20:4(5Z,8Z,11Z,14Z)/18:4(6Z,9Z,12Z,15Z)) + Coenzyme A; enzyme: Diacylglycerol O-acyltransferase

References
PMID 3027100, PMID 3755721, PMID 3015943, PMID 1721057, PMID 16682971, PMID 16141072, PMID 9299423, PMID 14656967, PMID 15367102, PMID 11792863, PMID 11138012, PMID 97